Nicotinate and nicotinamide metabolism in an organism or community that the file does not name
Subsystem of tarmodelspmobe2 (hongzhonglu/AlphaGEM), a genome-scale metabolic model of an organism or community that the file does not name. It holds 19 reactions and 14 genes.

1. 5'-nucleotidase (CMP), EC 3.1.3.-
   CMP + H2O => cytidine + phosphate  (cytosol)
   Genes: Q09893
   Evidence: PMID 11934891, 23670538

2. 5'-nucleotidase (UMP), EC 3.1.3.-
   H2O + UMP => phosphate + uridine  (cytosol)
   Genes: Q09893
   Evidence: PMID 11934891, 23670538

3. NAD diphosphatase, EC 3.6.1.22
   H2O + NAD => AMP + 2 H+ + NMN  (compartment p)
   Genes: Q9Y7J0

4. NAD kinase, EC 2.7.1.23, 2.7.1.86
   ATP + NAD => ADP + H+ + NADP(+)  (cytosol)
   Genes: Q6LA56 or Q9P7K3 or O13863
   Evidence: PMID 15978040

5. NAD kinase, EC 2.7.1.23, 2.7.1.86
   ATP + NAD => ADP + H+ + NADP(+)  (mitochondrion)
   Genes: Q9UT98 or Q6LA56 or Q9P7K3 or O13863
   Evidence: PMID 15978040

6. NAD nucleosidase nuclear, EC 3.5.1.-
   H2O + NAD => ADP-ribose + H+ + nicotinamide  (nucleus)
   Genes: unknown gene
   Evidence: PMID 17482543

7. NAD synthase, EC 6.3.5.1
   ATP + deamido-NAD(+) + H2O + L-glutamine <=> AMP + diphosphate + H+ + L-glutamate + NAD  (nucleus)
   Genes: O74940
   Evidence: PMID 12771147

8. NADH kinase, EC 2.7.1.23, 2.7.1.86
   ATP + NADH => ADP + H+ + NADPH  (cytosol)
   Genes: Q6LA56 or Q9P7K3 or O13863
   Evidence: PMID 15978040

9. NADH kinase mitochondrial, EC 2.7.1.23, 2.7.1.86
   ATP + NADH => ADP + H+ + NADPH  (mitochondrion)
   Genes: Q9UT98 or Q6LA56 or Q9P7K3 or O13863
   Evidence: PMID 15978040

10. NAPRtase, EC 6.3.4.21
   ATP + H+ + nicotinate + PRPP => ADP + diphosphate + nicotinic acid D-ribonucleotide + phosphate  (mitochondrion)
   Genes: Q9UTK3

11. nicotinamide-nucleotide adenylyltransferase, EC 2.7.7.1, 2.7.7.18
   ATP + H+ + NMN => diphosphate + NAD  (nucleus)
   Genes: Q9UT53
   Evidence: PMID 15078171

12. purine-nucleoside phosphorylase, EC 2.4.2.1, 2.4.2.28, 3.2.2.3
   nicotinamide riboside + phosphate => alpha-D-ribose 1-phosphate(2-) + H+ + nicotinamide  (cytosol)
   Genes: Q9UTG1
   Evidence: PMID 17482543

13. nicotinamidase, EC 3.5.1.19
   H2O + nicotinamide => ammonium + nicotinate  (cytosol)
   Genes: Q9USS0

14. NAPRtase, EC 6.3.4.21
   ATP + H+ + nicotinate + PRPP => ADP + diphosphate + nicotinic acid D-ribonucleotide + phosphate  (cytosol)
   Genes: Q9UTK3

15. nicotinate-nucleotide adenylyltransferase, EC 2.7.7.1, 2.7.7.18
   ATP + H+ + nicotinic acid D-ribonucleotide => deamido-NAD(+) + diphosphate  (cytosol)
   Genes: Q9UT53
   Evidence: PMID 15078171

16. NAD synthase, EC 6.3.5.1
   ATP + deamido-NAD(+) + H2O + L-glutamine => AMP + diphosphate + H+ + L-glutamate + NAD  (cytosol)
   Genes: O74940
   Evidence: PMID 12771147

17. nicotinamide N-methyltransferase, EC 2.1.1.-
   nicotinamide + S-adenosyl-L-methionine => 1-methylnicotinamide + S-adenosyl-L-homocysteine  (cytosol)
   Genes: Q9UT28
   Evidence: PMID 12736687

18. ribosylnicotinamide kinase, EC 2.7.1.173, 2.7.1.22
   ATP + nicotinamide riboside => ADP + H+ + NMN  (cytosol)
   Genes: Q9C0W1
   Evidence: PMID 15137942

19. nicotinamide-nucleotide adenylyltransferase, EC 2.7.7.1, 2.7.7.18
   ATP + H+ + NMN => diphosphate + NAD  (cytosol)
   Genes: Q9P7T7 or Q9UT53
   Evidence: PMID 15078171

Genes: Q09893, Q9Y7J0, Q6LA56, Q9P7K3, O13863, Q9UT98, O74940, Q9UTK3, Q9USS0, Q9UT28, Q9P7T7, Q9UT53, Q9UTG1, Q9C0W1